One subsystem of nanno_CCMP537_no_underscores (svooss/iSO1949_N_oceanica-GEM), a genome-scale metabolic model of an organism or community that the file does not name: 90 reactions and 51 genes.

- ADP + ATP + H+ => P1,P4-Bis(5'-adenosyl) tetraphosphate + Phosphate in the nucleus. ADP:ATP adenylyltransferase (EC 2.7.7.53), encoded by NSV4U007617.m.25838.
- Adenosine + ATP => ADP + AMP + H+ in the mitochondrion. adenosine kinase, mitochondria, encoded by NSV4U001965.m.17597 or NSV4U001510.m.16802.
- ADP + H2O => AMP + H+ + Phosphate in the cytoplasm. ADP-apyrase, encoded by evm.model.NODE_14518_length_58774_cov_28.934870.6.
- L-Aspartate + GTP + IMP => N6-(1,2-Dicarboxyethyl)-AMP + GDP + 3 H+ + Phosphate in the H. adenylosuccinate synthase, chloroplast (EC 6.3.4.4), encoded by NSV4U001249.m.16316.
- dGDP + 2 H+ + Phosphoenolpyruvate => dGTP + Pyruvate in the mitochondrion. dGTP:pyruvate 2-O-phosphotransferase, mitochondria (EC 2.7.1.40), encoded by evm.model.NODE_1518_length_14276_cov_25.418045.3.
- AMP + H2O => Adenosine + Phosphate in the cytoplasm. AMP-5'-nucleotidase, encoded by evm.model.NODE_12961_length_10621_cov_25.004896.2.
- Adenosine + H+ + H2O => Inosine + Ammonium in the cytoplasm. adenosine deaminase, encoded by NSV4U009715.m.28508. Closed in the default model.
- Adenosine + ATP => ADP + AMP + H+ in the cytoplasm. adenosine kinase, encoded by NSV4U001965.m.17597 or NSV4U001510.m.16802.
- AMP + H+ + H2O => IMP + Ammonium in the cytoplasm. AMP deaminase, encoded by evm.model.NODE_7693_length_87213_cov_27.013094.1. Closed in the default model.
- L-Aspartate + GTP + IMP => N6-(1,2-Dicarboxyethyl)-AMP + GDP + 2 H+ + Phosphate in the cytoplasm. adenylosuccinate synthase (EC 6.3.4.4), encoded by NSV4U001249.m.16316.
- N6-(1,2-Dicarboxyethyl)-AMP => AMP + Fumarate in the cytoplasm. N6-(1,2-dicarboxyethyl)AMP AMP-lyase (fumarate-forming), encoded by evm.model.NODE_9973_length_179428_cov_24.782236.17.
- (S)-2-[5-Amino-1-(5-phospho-D-ribosyl)imidazole-4-carboxamido]succinate <=> 5-Amino-1-(5-Phospho-D-ribosyl)imidazole-4-carboxamide + Fumarate in the cytoplasm. 1-(5'-Phosphoribosyl)-5-amino-4-(N-succinocarboxamide)-imidazole AMP-lyase, encoded by evm.model.NODE_9973_length_179428_cov_24.782236.17.
- 10-Formyltetrahydrofolate + 5-Amino-1-(5-Phospho-D-ribosyl)imidazole-4-carboxamide <=> 5-Formamido-1-(5-phospho-D-ribosyl)imidazole-4-carboxamide + 5,6,7,8-Tetrahydrofolate in the cytoplasm. phosphoribosylaminoimidazolecarboxamide formyltransferase, encoded by evm.model.NODE_9757_length_73537_cov_28.827461.7.
- 5-Formamido-1-(5-phospho-D-ribosyl)imidazole-4-carboxamide <=> H2O + IMP in the cytoplasm. IMP cyclohydrolase, encoded by evm.model.NODE_9757_length_73537_cov_28.827461.7.
- Hypoxanthine + 5-Phospho-alpha-D-ribose 1-diphosphate <=> IMP + Diphosphate in the cytoplasm. hypoxanthine phosphoribosyltransferase, encoded by evm.model.NODE_11475_length_219056_cov_29.175604.55.
- H2O + IMP => Inosine + Phosphate in the cytoplasm. IMP-5'-nucleotidase, encoded by evm.model.NODE_12961_length_10621_cov_25.004896.2.
- H2O + IMP + NAD+ => H+ + NADH + Xanthosine 5'-phosphate in the cytoplasm. IMP dehydrogenase (EC 1.1.1.205), encoded by evm.model.NODE_1293_length_138555_cov_23.791967.26.
- ATP + Ammonium + Xanthosine 5'-phosphate => AMP + GMP + 2 H+ + Diphosphate in the cytoplasm. GMP synthase, cytosol (EC 6.3.5.2), encoded by NSV4U001918.m.17516.
- ATP + GMP => ADP + GDP in the cytoplasm. ATP:GMP phosphotransferase, encoded by evm.model.NODE_2175_length_118215_cov_32.986847.18.
- GMP + H2O => Guanosine + H+ + Phosphate in the cytoplasm. GMP-5'-nucleotidase (EC 3.1.3.5), encoded by evm.model.NODE_12961_length_10621_cov_25.004896.2.
- Guanine + H+ + 5-Phospho-alpha-D-ribose 1-diphosphate <=> GMP + Diphosphate in the cytoplasm. GMP:diphosphate 5-phospho-alpha-D-ribosyltransferase (EC 2.4.2.22, 2.4.2.7, 2.4.2.8), encoded by evm.model.NODE_2177_length_31239_cov_32.154549.6 or evm.model.NODE_11475_length_219056_cov_29.175604.55.
- ATP + L-Glutamine + H2O + Xanthosine 5'-phosphate => AMP + L-Glutamate + GMP + 2 H+ + Diphosphate in the cytoplasm. GMP synthase (glutamine-hydrolysing), cytosol, encoded by NSV4U001918.m.17516.
- H2O + Xanthosine 5'-phosphate => Phosphate + Xanthosine in the cytoplasm. XMP-5'-nucleotidase, encoded by evm.model.NODE_12961_length_10621_cov_25.004896.2.
- 5-Phospho-alpha-D-ribose 1-diphosphate + Xanthine <=> Diphosphate + Xanthosine 5'-phosphate in the cytoplasm. XMP:pyrophosphate phosphoribosyltransferase, encoded by evm.model.NODE_11475_length_219056_cov_29.175604.55.
- 10-Formyltetrahydrofolate + N1-(5-Phospho-D-ribosyl)glycinamide <=> N2-Formyl-N1-(5-phospho-D-ribosyl)glycinamide + H+ + 5,6,7,8-Tetrahydrofolate in the cytoplasm. phosphoribosylglycinamide formyltransferase, cytosol, no gene assigned.
- ATP + N2-Formyl-N1-(5-phospho-D-ribosyl)glycinamide + L-Glutamine + H2O => ADP + 2-(Formamido)-N1-(5-phospho-D-ribosyl)acetamidine + L-Glutamate + H+ + Phosphate in the cytoplasm. phosphoribosylformylglycinamidine synthase (EC 6.3.5.3), encoded by evm.model.NODE_12931_length_99673_cov_24.628796.19 or evm.model.NODE_7530_length_125968_cov_28.826210.15.
- ATP + 2-(Formamido)-N1-(5-phospho-D-ribosyl)acetamidine => ADP + 5-amino-1-(5-phospho-D-ribosyl)imidazole + Phosphate in the cytoplasm. phosphoribosylformylglycinamidine cyclo-ligase (EC 6.3.3.1), encoded by evm.model.NODE_23672_length_10764_cov_52.890095.4.
- 5-amino-1-(5-phospho-D-ribosyl)imidazole + CO2 <=> 5-amino-1-(5-phospho-D-ribosyl)imidazole-4-carboxylate + 2 H+ in the cytoplasm. phosphoribosylaminoimidazole carboxylase, cytosol (EC 4.1.1.21), encoded by NSV4U001419.m.16619 or NSV4U001790.m.17276.
- 5-amino-1-(5-phospho-D-ribosyl)imidazole-4-carboxylate + L-Aspartate + ATP => (S)-2-[5-Amino-1-(5-phospho-D-ribosyl)imidazole-4-carboxamido]succinate + ADP + H+ + Phosphate in the cytoplasm. phosphoribosylaminoimidazolesuccinocarboxamide synthase, cytosol (EC 6.3.3.1), encoded by NSV4U004047.m.20914.
- Adenosine 5'-phosphosulfate + ATP => P1,P4-Bis(5'-adenosyl) tetraphosphate + Sulfate in the nucleus. APS:ATP adenylyltransferase (EC 2.7.7.53), encoded by NSV4U007617.m.25838.
- ADPribose + H2O => AMP + 2 H+ + alpha-D-Ribose 5-phosphate in the cytoplasm. ADP-ribose diphosphatase, encoded by NSV4U002615.m.18645 or evm.model.NODE_10050_length_19795_cov_30.279768.4.
- ATP + alpha-D-Ribose 5-phosphate => AMP + H+ + 5-Phospho-alpha-D-ribose 1-diphosphate in the cytoplasm. ribose-phosphate diphosphokinase, encoded by evm.model.NODE_17816_length_40853_cov_24.565760.1 or NSV4U010435.m.29246 or NSV4U008738.m.27346.
- Adenine + 5-Phospho-alpha-D-ribose 1-diphosphate <=> AMP + Diphosphate in the cytoplasm. AMP:diphosphate phospho-D-ribosyltransferase, encoded by evm.model.NODE_2177_length_31239_cov_32.154549.6 or evm.model.NODE_11475_length_219056_cov_29.175604.55.
- L-Glutamine + H2O + 5-Phospho-alpha-D-ribose 1-diphosphate => L-Glutamate + Diphosphate + 5-Phospho-beta-D-ribosylamine in the cytoplasm. 5-phosphoribosylamine:diphosphate phospho-alpha-D-ribosyltransferase (glutamate-amidating), encoded by evm.model.NODE_147_length_78878_cov_27.800312.2.
- ATP + Glycine + 5-Phospho-beta-D-ribosylamine => ADP + N1-(5-Phospho-D-ribosyl)glycinamide + 2 H+ + Phosphate in the cytoplasm. phosphoribosylamine---glycine ligase (EC 6.3.4.13), encoded by evm.model.NODE_8291_length_32038_cov_42.895561.4 or evm.model.NODE_14507_length_122425_cov_25.969965.3.
- Allantoate + H+ + H2O <=> (-)-Ureidoglycolate + Urea in the mitochondrion. allantoate amidinohydrolase (EC 3.5.3.4), encoded by evm.model.NODE_3058_length_13163_cov_47.943249.6.
- AMP + ATP => 2 ADP in the cytoplasm. ATP:AMP phosphotransferase, encoded by NSV4U006283.m.24107.
- AMP + ATP => 2 ADP in the H. ATP:AMP phosphotransferase, chloroplast (EC 2.7.4.3), encoded by NSV4U000049.m.13887.
- ATP + dAMP => ADP + dADP in the cytoplasm. ATP:dAMP phosphotransferase, encoded by NSV4U006283.m.24107.
- ATP + dADP => ADP + dATP in the cytoplasm. nucleoside-diphosphate kinase, encoded by NSV4U005778.m.23450.
- dATP + H2O + Oxidized thioredoxin <=> ATP + Reduced thioredoxin in the cytoplasm. Ribonucleoside triphosphate reductase  ATP (EC 1.17.4.2), no gene assigned.
- ADP + Reduced thioredoxin => dADP + H2O + Oxidized thioredoxin in the cytoplasm. 2'-Deoxyadenosine 5'-diphosphate:oxidized-thioredoxin 2'-oxidoreductase, encoded by NSV4U000187.m.14177.
- dGTP + H2O + Oxidized thioredoxin <=> GTP + Reduced thioredoxin in the cytoplasm. Ribonucleoside triphosphate reductase  GTP (EC 1.17.4.2), no gene assigned.
- GDP + Reduced thioredoxin => dGDP + H2O + Oxidized thioredoxin in the cytoplasm. 2'-Deoxyguanosine 5'-diphosphate:oxidized-thioredoxin 2'-oxidoreductase, encoded by NSV4U000187.m.14177.
- dGDP + H+ + Phosphoenolpyruvate => dGTP + Pyruvate in the cytoplasm. dGTP:pyruvate 2-O-phosphotransferase, cytosol (EC 2.7.1.40), encoded by evm.model.NODE_1518_length_14276_cov_25.418045.3.
- dGTP + H2O => dGMP + H+ + Diphosphate in the cytoplasm. 2'-Deoxyguanosine 5'-triphosphate diphosphohydrolase, encoded by evm.model.NODE_147_length_78878_cov_27.800312.8.
- ATP + dGMP => ADP + dGDP in the cytoplasm. ATP:dGMP phosphotransferase, encoded by evm.model.NODE_2175_length_118215_cov_32.986847.18.
- ATP + dGDP => ADP + dGTP in the cytoplasm. ATP:dGDP phosphotransferase, encoded by NSV4U005778.m.23450.
- dGMP + H2O <=> Deoxyguanosine + Phosphate in the cytoplasm. 2'-Deoxyguanosine 5'-monophosphate phosphohydrolase, encoded by evm.model.NODE_12961_length_10621_cov_25.004896.2.
- ATP + dAMP => ADP + dADP in the H. ATP:dAMP phosphotransferase, chloroplast (EC 2.7.4.11, 2.7.4.13, 2.7.4.3), encoded by NSV4U000049.m.13887.
- ATP + dGDP + H+ => ADP + dGTP in the mitochondrion. ATP:dGDP phosphotransferase, mitochondria (EC 2.7.4.6), encoded by NSV4U005778.m.23450.
- ATP + GDP => ADP + GTP in the cytoplasm. ATP:GDP phosphotransferase, encoded by NSV4U005778.m.23450.
- ATP + GDP + H+ => ADP + GTP in the mitochondrion. ATP:GDP phosphotransferase, mitochondria (EC 2.7.4.6), encoded by NSV4U005778.m.23450.
- ATP + IDP => ADP + ITP in the cytoplasm. ATP:IDP phosphotransferase, encoded by NSV4U005778.m.23450.
- H2O + ITP => H+ + IMP + Diphosphate in the cytoplasm. Inosine 5'-triphosphate pyrophosphohydrolase, encoded by evm.model.NODE_147_length_78878_cov_27.800312.8.
- ATP + IDP => ADP + ITP in the mitochondrion. ATP:IDP phosphotransferase, mitochondria, encoded by NSV4U005778.m.23450.
- ATP + H2O => ADP + H+ + Phosphate in the cytoplasm. ATP phosphohydrolase, encoded by evm.model.NODE_7095_length_2151_cov_27.282660.1 or evm.model.NODE_14518_length_58774_cov_28.934870.6.
- ATP + H2O => ADP + H+ + Phosphate in the mitochondrion. ATP phosphohydrolase, mitochondria (EC 3.6.1.15, 3.6.1.3, 3.6.1.5), encoded by evm.model.NODE_7095_length_2151_cov_27.282660.1 or evm.model.NODE_14518_length_58774_cov_28.934870.6.
- H2O + Adenosine 3',5'-bisphosphate => AMP + Phosphate in the cytoplasm. Adenosine 3',5'-bisphosphate 3'-phosphohydrolase (EC 3.1.3.7, 3.1.3.97), encoded by evm.model.NODE_2080_length_84521_cov_33.951492.23.
- P1,P3-Bis(5'-adenosyl) triphosphate + H2O => ADP + AMP + 2 H+ in the nucleus. bis(5'-adenosyl)-triphosphatase (EC 3.6.1.29), encoded by evm.model.NODE_7491_length_2276_cov_39.675308.1 or evm.model.NODE_7466_length_11404_cov_35.280426.3 or NSV4U003058.m.19377.
- dAMP + H2O <=> Deoxyadenosine + Phosphate in the cytoplasm. 2'-Deoxyadenosine 5'-monophosphate phosphohydrolase, encoded by evm.model.NODE_12961_length_10621_cov_25.004896.2.
- Deoxyadenosine + H+ + H2O => Deoxyinosine + Ammonium in the cytoplasm. adenosine deaminase, encoded by NSV4U009715.m.28508. Closed in the default model.
- dADP + H+ + Phosphoenolpyruvate => dATP + Pyruvate in the mitochondrion. dATP:pyruvate 2-O-phosphotransferase (EC 2.7.1.40), encoded by evm.model.NODE_1518_length_14276_cov_25.418045.3.
- GDP + H2O => GMP + H+ + Phosphate in the cytoplasm. GDP-apyrase, encoded by evm.model.NODE_14518_length_58774_cov_28.934870.6.
- GTP + H2O => GDP + H+ + Phosphate in the cytoplasm. GTP-apyrase, encoded by evm.model.NODE_14518_length_58774_cov_28.934870.6.
- ATP + GTP <=> AMP + Guanosine 3'-diphosphate 5'-triphosphate in the cytoplasm. ATP:GTP 3'-diphosphotransferase (EC 2.7.6.5), encoded by evm.model.NODE_27540_length_154672_cov_24.370798.36.
- Guanosine 3'-diphosphate 5'-triphosphate + H2O <=> 2 H+ + Phosphate + Guanosine 3',5'-bis(diphosphate) in the cytoplasm. Guanosine 3'-diphosphate 5'-triphosphate 5'-phosphohydrolase (EC 3.6.1.11, 3.6.1.40), encoded by NSV4U004260.m.21224.
- H2O + Guanosine 3',5'-bis(diphosphate) <=> GDP + Diphosphate in the cytoplasm. guanosine-3',5'-bis(diphosphate) 3'-diphosphatase, encoded by evm.model.NODE_27540_length_154672_cov_24.370798.36.
- GDP + H+ + Phosphoenolpyruvate => GTP + Pyruvate in the cytoplasm. GTP:pyruvate 2-O-phosphotransferase, Cytosol, encoded by evm.model.NODE_1518_length_14276_cov_25.418045.3.
- GDP + 2 H+ + Phosphoenolpyruvate => GTP + Pyruvate in the mitochondrion. GTP:pyruvate 2-O-phosphotransferase, mitochondria (EC 2.7.1.40), encoded by evm.model.NODE_1518_length_14276_cov_25.418045.3.
- Guanine + 2 H+ + H2O => Ammonium + Xanthine in the cytoplasm. guanine deaminase (EC 3.5.4.3), encoded by NSV4U001592.m.16965 or NSV4U001592.m.16966 or NSV4U015174.m.33547. Closed in the default model.
- H2O + NAD+ + Xanthine => H+ + NADH + Urate in the cytoplasm. xanthine dehydrogenase, encoded by evm.model.NODE_19417_length_71271_cov_37.836945.15.
- H2O + IDP => H+ + IMP + Phosphate in the cytoplasm. IDP-apyrase (EC 3.6.1.5, 3.6.1.6, 3.6.1.64), encoded by evm.model.NODE_14518_length_58774_cov_28.934870.6.
- H2O + IMP + NAD+ => H+ + NADH + Xanthosine 5'-phosphate in the mitochondrion. IMP dehydrogenase, mitochondria (EC 1.1.1.205), encoded by evm.model.NODE_1293_length_138555_cov_23.791967.26.
- ATP + L-Glutamine + H2O + Xanthosine 5'-phosphate => AMP + L-Glutamate + GMP + 4 H+ + Diphosphate in the mitochondrion. GMP synthase (glutamine-hydrolysing), mitochondria, encoded by NSV4U001918.m.17516.
- ATP + Ammonium + Xanthosine 5'-phosphate => AMP + GMP + 4 H+ + Diphosphate in the mitochondrion. GMP synthase, mitochondria (EC 6.3.5.2), encoded by NSV4U001918.m.17516.
- H+ + IDP + Phosphate => H2O + ITP in the cytoplasm. ITP-apyrase, encoded by evm.model.NODE_14518_length_58774_cov_28.934870.6.
- ATP + dADP => ADP + dATP in the mitochondrion. nucleoside-diphosphate kinase, mitochondria, encoded by NSV4U005778.m.23450.
- GTP + H2O => GMP + H+ + Diphosphate in the cytoplasm. nucleoside-triphosphate diphosphatase (GTP), encoded by evm.model.NODE_147_length_78878_cov_27.800312.8.
- H2O + XTP => H+ + Diphosphate + Xanthosine 5'-phosphate in the cytoplasm. nucleoside-triphosphate diphosphatase (XTP), encoded by evm.model.NODE_147_length_78878_cov_27.800312.8.
- ATP + Glycine + 5-Phospho-beta-D-ribosylamine => ADP + N1-(5-Phospho-D-ribosyl)glycinamide + H+ + Phosphate in the H. phosphoribosylamine---glycine ligase, chloroplast (EC 6.3.4.13), encoded by evm.model.NODE_8291_length_32038_cov_42.895561.4 or evm.model.NODE_14507_length_122425_cov_25.969965.3.
- ATP + N2-Formyl-N1-(5-phospho-D-ribosyl)glycinamide + L-Glutamine + H2O => ADP + 2-(Formamido)-N1-(5-phospho-D-ribosyl)acetamidine + L-Glutamate + H+ + Phosphate in the H. phosphoribosylformylglycinamidine synthase, chloroplast (EC 6.3.5.3), encoded by evm.model.NODE_12931_length_99673_cov_24.628796.19 or evm.model.NODE_7530_length_125968_cov_28.826210.15.
- ATP + 2-(Formamido)-N1-(5-phospho-D-ribosyl)acetamidine => ADP + 5-amino-1-(5-phospho-D-ribosyl)imidazole + H+ + Phosphate in the H. phosphoribosylformylglycinamidine cyclo-ligase, chloroplast (EC 6.3.3.1), encoded by evm.model.NODE_23672_length_10764_cov_52.890095.4.
- 5-amino-1-(5-phospho-D-ribosyl)imidazole + CO2 <=> 5-amino-1-(5-phospho-D-ribosyl)imidazole-4-carboxylate + H+ in the H. phosphoribosylaminoimidazole carboxylase, chloroplast (EC 4.1.1.21), encoded by NSV4U001419.m.16619 or NSV4U001790.m.17276.
- 5-amino-1-(5-phospho-D-ribosyl)imidazole-4-carboxylate + L-Aspartate + ATP => (S)-2-[5-Amino-1-(5-phospho-D-ribosyl)imidazole-4-carboxamido]succinate + ADP + H+ + Phosphate in the H. phosphoribosylaminoimidazolesuccinocarboxamide synthase, chloroplast (EC 6.3.2.6), encoded by NSV4U004047.m.20914.
- ATP + H+ + Sulfate => Adenosine 5'-phosphosulfate + Diphosphate in the cytoplasm. sulfate adenylyltransferase, encoded by evm.model.NODE_4071_length_4102_cov_33.380547.1.
- H2O + O2 + Urate => 5-Hydroxyisourate + H+ + Hydrogen peroxide in the mitochondrion. urate oxidase (EC 1.7.3.3), encoded by evm.model.NODE_4932_length_33462_cov_21.923407.8 or evm.model.NODE_4932_length_33462_cov_21.923407.7.
- 5-Hydroxyisourate + H2O => 5-Hydroxy-2-oxo-4-ureido-2,5-dihydro-1H-imidazole-5-carboxylate in the mitochondrion. hydroxyisourate hydrolase (EC 3.5.2.17), encoded by NSV4U001726.m.17166.
- 5-Hydroxy-2-oxo-4-ureido-2,5-dihydro-1H-imidazole-5-carboxylate => Allantoin + CO2 + H+ in the mitochondrion. allantoin synthetase, no gene assigned.
- H2O + Hypoxanthine + NAD+ => H+ + NADH + Xanthine in the cytoplasm. xanthine dehydrogenase, encoded by evm.model.NODE_19417_length_71271_cov_37.836945.15.

Genes: evm.model.NODE_9973_length_179428_cov_24.782236.17, NSV4U007617.m.25838, NSV4U009715.m.28508, NSV4U001965.m.17597, NSV4U001510.m.16802, evm.model.NODE_14518_length_58774_cov_28.934870.6, NSV4U001249.m.16316, evm.model.NODE_1518_length_14276_cov_25.418045.3, evm.model.NODE_2175_length_118215_cov_32.986847.18, evm.model.NODE_12961_length_10621_cov_25.004896.2, evm.model.NODE_7693_length_87213_cov_27.013094.1, evm.model.NODE_2177_length_31239_cov_32.154549.6, evm.model.NODE_11475_length_219056_cov_29.175604.55, NSV4U002615.m.18645, evm.model.NODE_10050_length_19795_cov_30.279768.4, evm.model.NODE_3058_length_13163_cov_47.943249.6, NSV4U006283.m.24107, NSV4U000049.m.13887, NSV4U005778.m.23450, evm.model.NODE_7095_length_2151_cov_27.282660.1, evm.model.NODE_2080_length_84521_cov_33.951492.23, evm.model.NODE_7491_length_2276_cov_39.675308.1, evm.model.NODE_7466_length_11404_cov_35.280426.3, NSV4U003058.m.19377, NSV4U000187.m.14177, evm.model.NODE_147_length_78878_cov_27.800312.8, evm.model.NODE_9757_length_73537_cov_28.827461.7, evm.model.NODE_27540_length_154672_cov_24.370798.36, NSV4U004260.m.21224, NSV4U001918.m.17516, NSV4U001592.m.16965, NSV4U001592.m.16966, NSV4U015174.m.33547, NSV4U001726.m.17166, evm.model.NODE_1293_length_138555_cov_23.791967.26, evm.model.NODE_8291_length_32038_cov_42.895561.4, evm.model.NODE_14507_length_122425_cov_25.969965.3, NSV4U001419.m.16619, NSV4U001790.m.17276, NSV4U004047.m.20914, evm.model.NODE_147_length_78878_cov_27.800312.2, evm.model.NODE_23672_length_10764_cov_52.890095.4, evm.model.NODE_12931_length_99673_cov_24.628796.19, evm.model.NODE_7530_length_125968_cov_28.826210.15, evm.model.NODE_17816_length_40853_cov_24.565760.1, NSV4U010435.m.29246, NSV4U008738.m.27346, evm.model.NODE_4071_length_4102_cov_33.380547.1, evm.model.NODE_4932_length_33462_cov_21.923407.8, evm.model.NODE_4932_length_33462_cov_21.923407.7, evm.model.NODE_19417_length_71271_cov_37.836945.15

Subsystem: Purine metabolism